One subsystem of 1160721.7 (emmamglass/ProbioticsAndWomensHealth), a genome-scale metabolic model of Ruminococcus bicirculans (ex Wegman et al. 2014): 8 reactions and 10 genes.
The model file names no subsystems; reactions are grouped by the subsystem or pathway that their identifiers have in BiGG, VMH, KEGG or MetaCyc, so a group may be only a fragment of its pathway.
Identifiers like rus:RBI_I01403 are KEGG genes, often of other species, which seem to stand in for this genome's matching genes.

- 5-Formyltetrahydrofolate + ATP => 5-10-Methenyltetrahydrofolate + ADP + Phosphate in the cytosol. 5-Formyltetrahydrofolate Cyclo-Ligase (EC 6.3.3.2), encoded by rus:RBI_I01403.
- 2 H+ + Tetrahydrofolate + N-Formyl-GAR <=> H2O + 5-10-Methenyltetrahydrofolate + GAR in the cytosol. N2-Formyl-N1-(5-phospho-D-ribosyl)glycinamide formyltransferase (EC 2.1.2.2), encoded by rus:RBI_II00078.
- H+ + 10-Formyltetrahydrofolate <=> H2O + 5-10-Methenyltetrahydrofolate in the cytosol. Methenyltetrahydrofolate Cyclohydrolase (EC 3.5.4.9), encoded by rus:RBI_I01153.
- NADPH + 5-10-Methenyltetrahydrofolate <=> NADP + 5-10-Methylenetetrahydrofolate in the cytosol. Methylenetetrahydrofolate Dehydrogenase (Nadp+) (EC 1.5.1.5), encoded by rus:RBI_I01153.
- NADH + H+ + 5-10-Methylenetetrahydrofolate <=> 5-Methyltetrahydrofolate + NAD in the cytosol. 5-Methyltetrahydrofolate:Nad+ Oxidoreductase (EC 1.5.1.20), encoded by gpa:GPA_07170 or rus:RBI_I00118.
- NADPH + H+ + 5-10-Methylenetetrahydrofolate <=> NADP + 5-Methyltetrahydrofolate in the cytosol. 5,10-methylenetetrahydrofolate reductase (FADH)-(NADP) (EC 1.5.1.20), encoded by gpa:GPA_07170 or rus:RBI_I00118.
- Formate + Tetrahydrofolate + ATP <=> 10-Formyltetrahydrofolate + ADP + Phosphate in the cytosol. Formate--Tetrahydrofolate Ligase (EC 6.3.4.3), encoded by rus:RBI_I00446 or asac:ATHSA_0965.
- L-Methionyl-tRNA + 10-Formyltetrahydrofolate <=> N-Formylmethionyl-tRNA + H+ + Tetrahydrofolate in the cytosol. 10-Formyltetrahydrofolate:L-methionyl-tRNA N-formyltransferase (EC 2.1.2.9), encoded by rus:RBI_I01007 or exm:U719_10860 or srb:P148_SR1C001G0826.

Subsystem: One carbon pool by folate